Purine synthesis in Campylobacter jejuni subsp jejuni 1213
Subsystem of AGORA2 Campylobacter jejuni subsp jejuni 1213, a genome-scale metabolic model of Campylobacter jejuni subsp jejuni 1213, version 2.01. It holds 11 reactions and 15 genes.

reaction | equation | compartment | EC | gene rule | PMID
ADSL1r: adenylsuccinate lyase | N6-(1,2-Dicarboxyethyl)-AMP <=> AMP + Fumarate | cytosol | 4.3.2.2 | (WP_002852998.1 or WP_002922798.1 or CJE52_RS02410 or CJE52_RS01060 or WP_002865088.1) or (WP_002865088.1 or CJE52_RS01060 or CJE52_RS02410 or WP_002922798.1 or WP_002852998.1) | -
ADSL2r: adenylosuccinate lyase | (S)-2-[5-Amino-1-(5-phospho-D-ribosyl)imidazole-4-carboxamido]succinate <=> 5-Amino-1-(5-Phospho-D-ribosyl)imidazole-4-carboxamide + Fumarate | cytosol | 4.3.2.2 | (CJE52_RS02410 or CJE52_RS01060 or WP_002865088.1 or WP_002852998.1 or WP_002922798.1) or (WP_002922798.1 or WP_002852998.1 or WP_002865088.1 or CJE52_RS01060 or CJE52_RS02410) | -
AICART: Phosphoribosylaminoimidazolecarboxamide Formyltransferase | 10-Formyltetrahydrofolate + 5-Amino-1-(5-Phospho-D-ribosyl)imidazole-4-carboxamide <=> 5-Formamido-1-(5-phospho-D-ribosyl)imidazole-4-carboxamide + 5,6,7,8-Tetrahydrofolate | cytosol | 2.1.2.3 | 889230.3.1266_12.peg | -
IMPC: IMP Cyclohydrolase | H2O + IMP <=> 5-Formamido-1-(5-phospho-D-ribosyl)imidazole-4-carboxamide | cytosol | 2.1.2.3, 3.5.4.10 | 889230.3.1266_12.peg | -
GLUPRT: Glutamine Phosphoribosyldiphosphate Amidotransferase | L-glutamine + H2O + 5-Phospho-alpha-D-ribose 1-diphosphate => L-glutamate + Diphosphate + 5-Phospho-beta-D-ribosylamine | cytosol | 2.4.2.14 | 889230.3.1373.peg | -
PRAGS: phosphoribosylglycinamide synthetase | ATP + Glycine + 5-Phospho-beta-D-ribosylamine => ADP + N1-(5-Phospho-D-ribosyl)glycinamide + H+ + phosphate | cytosol | 6.3.4.13 | 889230.3.735.peg | -
GARFTi: phosphoribosylglycinamide formyltransferase, irreversible | 10-Formyltetrahydrofolate + N1-(5-Phospho-D-ribosyl)glycinamide => N2-Formyl-N1-(5-phospho-D-ribosyl)glycinamide + H+ + 5,6,7,8-Tetrahydrofolate | cytosol | 2.1.2.2 | 889230.3.1382_3.peg | -
PRFGS: Phosphoribosylformylglycinamidine Synthase | ATP + N2-Formyl-N1-(5-phospho-D-ribosyl)glycinamide + L-glutamine + H2O => ADP + 2-(Formamido)-N1-(5-phospho-D-ribosyl)acetamidine + L-glutamate + H+ + phosphate | cytosol | 6.3.5.3 | 889230.3.1264_5.peg or 889230.3.480_6.peg or 889230.3.481_7.peg | -
PRAIS: phosphoribosylaminoimidazole synthase | ATP + 2-(Formamido)-N1-(5-phospho-D-ribosyl)acetamidine => ADP + 5-amino-1-(5-phospho-D-ribosyl)imidazole + 2 H+ + phosphate | cytosol | 6.3.3.1 | 889230.3.236_8.peg | -
AIRC4: Phosphoribosylaminoimidazole carboxylase | 5-amino-1-(5-phospho-D-ribosyl)imidazole + ATP + Bicarbonate => 5-amino-1-(5-phospho-D-ribosyl)imidazole-4-carboxylate + ADP + H+ + phosphate | cytosol | 4.1.1.21 | 889230.3.814_22.peg | -
PRASCSi: phosphoribosylaminoimidazolesuccinocarboxamide synthase | 5-amino-1-(5-phospho-D-ribosyl)imidazole-4-carboxylate + L-aspartate + ATP => (S)-2-[5-Amino-1-(5-phospho-D-ribosyl)imidazole-4-carboxamido]succinate + ADP + H+ + phosphate | cytosol | 6.3.2.6 | 889230.3.482_10.peg | -

Genes: WP_002852998.1, WP_002922798.1, CJE52_RS02410, CJE52_RS01060, WP_002865088.1, 889230.3.1266_12.peg, 889230.3.814_22.peg, 889230.3.1382_3.peg, 889230.3.1373.peg, 889230.3.735.peg, 889230.3.236_8.peg, 889230.3.482_10.peg, 889230.3.1264_5.peg, 889230.3.480_6.peg, 889230.3.481_7.peg